Aminosugar metabolism in Helicobacter pylori Hp P 1
Subsystem of AGORA2 Helicobacter pylori Hp P 1, a genome-scale metabolic model of Helicobacter pylori Hp P 1, version 2.01. It holds 10 reactions and 12 genes.
Reactions are grouped by the subsystem they have in other AGORA2 strains.

1. Phosphoacetylglucosamine Mutase, EC 5.4.2.3
   N-acetyl-D-glucosamine 6-phosphate(2-) <-> N-Acetyl-D-glucosamine 1-phosphate  (cytoplasm)
   Genes: AYS54_RS06855 or WP_001172153.1
   MetaNetX MNXR95250

2. UDP-N-Acetylglucosamine Diphosphorylase, EC 2.7.7.23
   N-Acetyl-D-glucosamine 1-phosphate + proton + UTP -> Diphosphate + UDP-N-acetyl-alpha-D-glucosamine(2-)  (cytoplasm)
   Genes: 992072.3.905_5_4.peg
   MetaNetX MNXR105033

3. UDP-N-Acetylglucosamine 4-Epimerase, EC 5.1.3.7
   UDP-N-acetyl-alpha-D-glucosamine(2-) <-> UDP-N-acetyl-D-galactosamine(2-)  (cytoplasm)
   Genes: AYS54_RS06395 or WP_001186055.1
   MetaNetX MNXR55978

4. UDP-N-acetylglucosamine acyltransferase, EC 2.3.1.129
   (R)-3-Hydroxytetradecanoyl-[acyl-carrier protein] + UDP-N-acetyl-alpha-D-glucosamine(2-) <-> acyl carrier protein + UDP-3-O-(3-hydroxytetradecanoyl)-N-acetylglucosamine  (cytoplasm)
   Genes: WP_000034109.1 or AYS54_RS00630
   MetaNetX MNXR38095

5. UDP-N-acetylglucosamine 1-carboxyvinyltransferase (EC 2.5.1.7)
   Phosphoenolpyruvate + UDP-N-acetyl-alpha-D-glucosamine(2-) <-> hydrogenphosphate + UDP-N-acetyl-3-O-(1-carboxyvinyl)-D-glucosamine  (cytoplasm)
   Genes: WP_000346446.1 or AYS54_RS04210
   MetaNetX MNXR55980

6. N-Acetylneuraminate 9-Phosphate Pyruvate-Lyase (Pyruvate-Phosphorylating), EC 2.5.1.57
   N-acetyl-D-mannosamine 6-phosphate(2-) + Water + Phosphoenolpyruvate -> N-Acetylneuraminate 9-phosphate + hydrogenphosphate  (cytoplasm)
   Genes: WP_000655125.1
   MetaNetX MNXR95288

7. N-acetylneuraminate synthase, EC 2.5.1.56, 4.1.3.19
   N-acetyl-D-mannosamine + Water + Phosphoenolpyruvate -> N-acetylneuraminate + hydrogenphosphate  (cytoplasm)
   Genes: WP_000655125.1
   MetaNetX MNXR26433

8. CMP Sialic Acid Synthase, EC 2.7.7.43
   N-acetylneuraminate + CTP -> CMP-N-acetyl-beta-neuraminate(2-) + Diphosphate  (cytoplasm)
   Genes: AYS54_RS02710
   MetaNetX MNXR68555

9. UDPglucosamine 4-epimerase
   UDP-glucosamine <-> UDP-galactosamine  (cytoplasm)
   Genes: AYS54_RS06395 or WP_001186055.1

10. Glutamine-Fructose-6-Phosphate Transaminase, EC 2.6.1.16
   D-Fructose 6-phosphate + L-glutamine -> D-Glucosamine 6-phosphate + L-glutamate  (cytoplasm)
   Genes: 992072.3.1643.peg
   MetaNetX MNXR100107